# Degradation of aromatic compounds - Bosea sp. PAMC 26642
KEGG pathway bop01220
Organism: Bosea sp. PAMC 26642 (Prokaryotes > Bacteria > Alphaproteobacteria > Allobosea)
Projected from a reference pathway through KEGG orthologs, so not all of it need apply to this organism.
Class: Pathway map

## Catechol ortho-cleavage, catechol => 3-oxoadipate (module M00568, partly present)
1) Catechol => cis,cis-Muconate. Reaction R00817. No gene is listed for this step.
2) cis,cis-Muconate <=> (S)-5-Oxo-2,5-dihydrofuran-2-acetate (R06989, EC 5.5.1.1). Catalysed by muconate cycloisomerase: AXW83_04905.
3) (S)-5-Oxo-2,5-dihydrofuran-2-acetate => 2-Oxo-2,3-dihydrofuran-5-acetate. Reaction R06990. No gene is listed for this step.
4) 2-Oxo-2,3-dihydrofuran-5-acetate => 3-Oxoadipate. 2-Oxo-2,3-dihydrofuran-5-acetate + H2O <=> 3-Oxoadipate (R02991, EC 3.1.1.24). Catalysed by 3-oxoadipate enol-lactonase: AXW83_08270, AXW83_24065.

## Further reactions
Catechol => 2-Hydroxymuconate semialdehyde. Catechol + Oxygen <=> 2-Hydroxymuconate semialdehyde (R00816, EC 1.13.11.2). Catalysed by catechol 2,3-dioxygenase: AXW83_20205.
2-Hydroxy-2,4-pentadienoate => 4-Hydroxy-2-oxopentanoate. 2-Hydroxy-2,4-pentadienoate + H2O <=> 4-Hydroxy-2-oxopentanoate (R02601, EC 4.2.1.80). Catalysed by 2-keto-4-pentenoate hydratase: AXW83_03490.
4-Methylcatechol => 2-Hydroxy-5-methyl-cis,cis-muconic semialdehyde. 4-Methylcatechol + Oxygen <=> 2-Hydroxy-5-methyl-cis,cis-muconic semialdehyde (R05295, EC 1.13.11.2). Catalysed by catechol 2,3-dioxygenase: AXW83_20205.
trans-3-Hydroxycinnamate => trans-2,3-Dihydroxycinnamate. trans-3-Hydroxycinnamate + Oxygen + NADH + H+ <=> trans-2,3-Dihydroxycinnamate + H2O + NAD+ (R06787, EC 1.14.13.127). Catalysed by 3-(3-hydroxy-phenyl)propionate hydroxylase: AXW83_08875.
Naphthalene => cis-1,2-Dihydronaphthalene-1,2-diol. Naphthalene + Oxygen + NADH + H+ <=> cis-1,2-Dihydronaphthalene-1,2-diol + NAD+ (R02968, EC 1.14.12.12). Catalysed by naphthalene 1,2-dioxygenase ferredoxin reductase component: AXW83_15000.
2-Hydroxycyclohexane-1-carbonyl-CoA => 2-Oxocyclohexane-1-carbonyl-CoA. 2-Hydroxycyclohexane-1-carbonyl-CoA + NAD+ <=> 2-Oxocyclohexane-1-carbonyl-CoA + NADH + H+ (R05582, EC 1.1.1.-). Catalysed by 2-hydroxycyclohexanecarboxyl-CoA dehydrogenase: AXW83_03005.
3-Methyl-cis,cis-hexadienedioate <=> 3-Methylmuconolactone (R09229, EC 5.5.1.1). Catalysed by muconate cycloisomerase: AXW83_04905.
3,4-Dihydroxybenzoate => 3-Carboxy-cis,cis-muconate. 3,4-Dihydroxybenzoate + Oxygen <=> 3-Carboxy-cis,cis-muconate (R01631, EC 1.13.11.3). Catalysed by protocatechuate 3,4-dioxygenase, alpha subunit: AXW83_08245; protocatechuate 3,4-dioxygenase, beta subunit: AXW83_08250.
3-Carboxy-cis,cis-muconate => 2-Carboxy-2,5-dihydro-5-oxofuran-2-acetate. 2-Carboxy-2,5-dihydro-5-oxofuran-2-acetate <=> 3-Carboxy-cis,cis-muconate (R03307, EC 5.5.1.2). Catalysed by 3-carboxy-cis,cis-muconate cycloisomerase: AXW83_08240.
2-Carboxy-2,5-dihydro-5-oxofuran-2-acetate => 2-Oxo-2,3-dihydrofuran-5-acetate. 2-Carboxy-2,5-dihydro-5-oxofuran-2-acetate <=> 2-Oxo-2,3-dihydrofuran-5-acetate + CO2 (R03470, EC 4.1.1.44). Catalysed by 4-carboxymuconolactone decarboxylase: AXW83_08265, AXW83_25645.
2,3-Dihydroxytoluene => 2-Hydroxy-6-keto-2,4-heptadienoate. 2,3-Dihydroxytoluene + Oxygen <=> 2-Hydroxy-6-keto-2,4-heptadienoate (R04089, EC 1.13.11.2). Catalysed by catechol 2,3-dioxygenase: AXW83_20205.
epsilon-Caprolactone => 6-Hydroxyhexanoic acid. epsilon-Caprolactone + H2O <=> 6-Hydroxyhexanoic acid (R03751, EC 3.1.1.17, 3.1.1.83). Catalysed by gluconolactonase: AXW83_02255, AXW83_04750, AXW83_12470, AXW83_12575; epsilon-lactone hydrolase: AXW83_19140.
3-Vinylcatechol => 2-Hydroxy-6-oxoocta-2,4,7-trienoate. 3-Vinylcatechol + Oxygen <=> 2-Hydroxy-6-oxoocta-2,4,7-trienoate (R05404, EC 1.13.11.2). Catalysed by catechol 2,3-dioxygenase: AXW83_20205.
2-Chloromaleylacetate => 2-Maleylacetate. 2-Chloromaleylacetate + NADH <=> 2-Maleylacetate + NAD+ + Cl- (R05355, EC 1.3.1.32). Catalysed by maleylacetate reductase: AXW83_15385.
(4R,7R)-4-Isopropenyl-7-methyl-2-oxo-oxepanone => (3R)-6-Hydroxy-3-isopropenyl-heptanoate. (4R,7R)-4-Isopropenyl-7-methyl-2-oxo-oxepanone + H2O <=> (3R)-6-Hydroxy-3-isopropenyl-heptanoate (R06390, EC 3.1.1.83). Catalysed by epsilon-lactone hydrolase: AXW83_19140.
3-(3-Hydroxyphenyl)propanoic acid => 3-(2,3-Dihydroxyphenyl)propanoate. 3-(3-Hydroxyphenyl)propanoic acid + Oxygen + NADH + H+ <=> 3-(2,3-Dihydroxyphenyl)propanoate + H2O + NAD+ (R06786, EC 1.14.13.127). Catalysed by 3-(3-hydroxy-phenyl)propionate hydroxylase: AXW83_08875.
1-Methylnaphthalene => cis-1,2-Dihydroxy-1,2-dihydro-8-methylnaphthalene. 1-Methylnaphthalene + Oxygen + NADH + H+ <=> cis-1,2-Dihydroxy-1,2-dihydro-8-methylnaphthalene + NAD+ (R06909, EC 1.14.12.12). Catalysed by naphthalene 1,2-dioxygenase ferredoxin reductase component: AXW83_15000.
1-Hydroxymethylnaphthalene => 1-Naphthaldehyde. 1-Hydroxymethylnaphthalene + NAD+ <=> 1-Naphthaldehyde + NADH + H+ (R06917, EC 1.1.1.1). Catalysed by S-(hydroxymethyl)glutathione dehydrogenase / alcohol dehydrogenase: AXW83_13675; alcohol dehydrogenase, propanol-preferring: AXW83_04585.
(2-Naphthyl)methanol => 2-Naphthaldehyde. (2-Naphthyl)methanol + NAD+ <=> 2-Naphthaldehyde + NADH + H+ (R06927, EC 1.1.1.1). Catalysed by S-(hydroxymethyl)glutathione dehydrogenase / alcohol dehydrogenase: AXW83_13675; alcohol dehydrogenase, propanol-preferring: AXW83_04585.
Nitrobenzene => Catechol. Nitrobenzene + Oxygen + NADH + H+ <=> Catechol + Nitrite + NAD+ (R07706, EC 1.14.12.23). Catalysed by naphthalene 1,2-dioxygenase ferredoxin reductase component: AXW83_15000.
2-Bromomaleylacetate => 2-Maleylacetate. 2-Bromomaleylacetate + NADH + H+ <=> 2-Maleylacetate + NAD+ + Bromide (R07781, EC 1.3.1.32). Catalysed by maleylacetate reductase: AXW83_15385.
2,4-Dinitrotoluene => 4-Methyl-5-nitrocatechol. 2,4-Dinitrotoluene + NADH + Oxygen + H+ <=> 4-Methyl-5-nitrocatechol + NAD+ + Nitrite (R09233, EC 1.14.12.24). Catalysed by naphthalene 1,2-dioxygenase ferredoxin reductase component: AXW83_15000.
